# 2-Oxocarboxylic acid metabolism - Actinoplanes sp. N902-109
KEGG pathway actn01210
Organism: Actinoplanes sp. N902-109 (Prokaryotes > Bacteria > Actinomycetota > Actinoplanes)
Genes are placed on KEGG's reference pathway by orthology. The organism may not use every step.
Class: Pathway map

2-Oxocarboxylic acids, also called 2-oxo acids and alpha-keto acids, are the most elementary set of metabolites that includes pyruvate (2-oxopropanoate), 2-oxobutanoate, oxaloacetate (2-oxosuccinate) and 2-oxoglutarate. This diagram illustrates the architecture of chain extension and modification reaction modules for 2-oxocarboxylic acids. The chain extension module RM001 is a tricarboxylic pathway where acetyl-CoA derived carbon is used to extend the chain length by one. The chain modification modules RM002 (including RM032) and RM033, together with a reductive amination step (RC00006 or RC00036), generate basic and branched-chain amino acids, respectively. The modification module RM030 is used in the biosynthesis of glucosinolates, a class of plant secondary metabolites, for conversion to oxime followed by addition of thio-glucose moiety. Furthermore, the chain extension from 2-oxoadipate to 2-oxosuberate is followed by coenzyme B biosynthesis in methonogenic archaea.

Valine/isoleucine biosynthesis, pyruvate => valine / 2-oxobutanoate => isoleucine (module M00019, complete in this genome)
(1) Pyruvate => (S)-2-Acetolactate. (S)-2-Acetolactate + CO2 <=> 2 Pyruvate (R00226, EC 2.2.1.6). Catalysed by acetolactate synthase I/II/III large subunit: L083_2863, ilvB (L083_6969); acetolactate synthase I/III small subunit: ilvH (L083_6968).
(2) (S)-2-Acetolactate <=> 3-Hydroxy-3-methyl-2-oxobutanoic acid (R05071, EC 1.1.1.86). Catalysed by ketol-acid reductoisomerase: ilvC (L083_6967).
(3) 3-Hydroxy-3-methyl-2-oxobutanoic acid => (R)-2,3-Dihydroxy-3-methylbutanoate. (R)-2,3-Dihydroxy-3-methylbutanoate + NADP+ <=> 3-Hydroxy-3-methyl-2-oxobutanoic acid + NADPH + H+ (R04440, EC 1.1.1.86). Catalysed by ketol-acid reductoisomerase: ilvC.
Alternative to steps 2-3: (S)-2-Acetolactate => (R)-2,3-Dihydroxy-3-methylbutanoate. (R)-2,3-Dihydroxy-3-methylbutanoate + NADP+ <=> (S)-2-Acetolactate + NADPH + H+ (R04439, EC 1.1.1.86). Catalysed by ketol-acid reductoisomerase: ilvC.
(4) (R)-2,3-Dihydroxy-3-methylbutanoate => 3-Methyl-2-oxobutanoic acid. (R)-2,3-Dihydroxy-3-methylbutanoate <=> 3-Methyl-2-oxobutanoic acid + H2O (R04441, EC 4.2.1.9). Catalysed by dihydroxy-acid dehydratase: ilvD (L083_6970).
(5) 3-Methyl-2-oxobutanoic acid <=> L-Valine. L-Valine + 2-Oxoglutarate <=> 3-Methyl-2-oxobutanoic acid + L-Glutamate (R01214, EC 2.6.1.42). Catalysed by branched-chain amino acid aminotransferase: L083_1498, ilvE (L083_6961).
(6) New starting compound: 2-Oxobutanoate => (S)-2-Aceto-2-hydroxybutanoate. Pyruvate + 2-Oxobutanoate <=> (S)-2-Aceto-2-hydroxybutanoate + CO2 (R08648, EC 2.2.1.6). Catalysed by acetolactate synthase I/II/III large subunit: L083_2863, ilvB; acetolactate synthase I/III small subunit: ilvH.
(7) (S)-2-Aceto-2-hydroxybutanoate <=> (R)-3-Hydroxy-3-methyl-2-oxopentanoate (R05069, EC 1.1.1.86). Catalysed by ketol-acid reductoisomerase: ilvC.
(8) (R)-3-Hydroxy-3-methyl-2-oxopentanoate => (R)-2,3-Dihydroxy-3-methylpentanoate. (R)-2,3-Dihydroxy-3-methylpentanoate + NADP+ <=> (R)-3-Hydroxy-3-methyl-2-oxopentanoate + NADPH + H+ (R05068, EC 1.1.1.86). Catalysed by ketol-acid reductoisomerase: ilvC.
(9) (R)-2,3-Dihydroxy-3-methylpentanoate => (S)-3-Methyl-2-oxopentanoic acid. (R)-2,3-Dihydroxy-3-methylpentanoate <=> (S)-3-Methyl-2-oxopentanoic acid + H2O (R05070, EC 4.2.1.9). Catalysed by dihydroxy-acid dehydratase: ilvD.
(10) (S)-3-Methyl-2-oxopentanoic acid <=> L-Isoleucine. L-Isoleucine + 2-Oxoglutarate <=> (S)-3-Methyl-2-oxopentanoic acid + L-Glutamate (R02199, EC 2.6.1.42). Catalysed by branched-chain amino acid aminotransferase: L083_1498, ilvE.

Citrate cycle, first carbon oxidation, oxaloacetate => 2-oxoglutarate (module M00010, complete in this genome)
(1) Oxaloacetate + Acetyl-CoA => Citrate. Citrate + CoA <=> Acetyl-CoA + H2O + Oxaloacetate (R00351, EC 2.3.3.1). Catalysed by citrate synthase: citA (L083_0524), L083_0821, L083_3609, L083_3610, L083_5181.
(2) Citrate => Isocitrate. Citrate <=> cis-Aconitate + H2O (R01325, EC 4.2.1.3). Catalysed by aconitate hydratase: acnA (L083_2215). Then: Isocitrate <=> cis-Aconitate + H2O (R01900, EC 4.2.1.3). Catalysed by aconitate hydratase: acnA. Alternatively: Citrate <=> Isocitrate (R01324, EC 4.2.1.3). Catalysed by aconitate hydratase: acnA.
(3) Isocitrate => 2-Oxoglutarate. Isocitrate + NADP+ <=> Oxalosuccinate + NADPH + H+ (R01899, EC 1.1.1.42). Catalysed by isocitrate dehydrogenase: icdA (L083_1056). Then: Oxalosuccinate <=> 2-Oxoglutarate + CO2 (R00268, EC 1.1.1.42). Catalysed by isocitrate dehydrogenase: icdA. Alternatively: Isocitrate + NADP+ <=> 2-Oxoglutarate + CO2 + NADPH + H+ (R00267, EC 1.1.1.42). Catalysed by isocitrate dehydrogenase: icdA.

Ornithine biosynthesis, glutamate => ornithine (module M00028, complete in this genome)
(1) L-Glutamate => N-Acetyl-L-glutamate. Acetyl-CoA + L-Glutamate <=> CoA + N-Acetyl-L-glutamate (R00259, EC 2.3.1.1). Catalysed by amino-acid N-acetyltransferase: L083_1092; glutamate N-acetyltransferase / amino-acid N-acetyltransferase: argJ (L083_5873); N-acetylglutamate synthase: L083_7366.
(2) N-Acetyl-L-glutamate => N-Acetyl-L-glutamate 5-phosphate. ATP + N-Acetyl-L-glutamate <=> ADP + N-Acetyl-L-glutamate 5-phosphate (R02649, EC 2.7.2.8). Catalysed by acetylglutamate kinase: argB (L083_5872).
(3) N-Acetyl-L-glutamate 5-phosphate => N-Acetyl-L-glutamate 5-semialdehyde. N-Acetyl-L-glutamate 5-semialdehyde + Orthophosphate + NADP+ <=> N-Acetyl-L-glutamate 5-phosphate + NADPH + H+ (R03443, EC 1.2.1.38). Catalysed by N-acetyl-gamma-glutamyl-phosphate reductase: argC (L083_5874).
(4) N-Acetyl-L-glutamate 5-semialdehyde => N-Acetylornithine. N-Acetylornithine + 2-Oxoglutarate <=> N-Acetyl-L-glutamate 5-semialdehyde + L-Glutamate (R02283, EC 2.6.1.11). Catalysed by acetylornithine/N-succinyldiaminopimelate aminotransferase: L083_5871.
(5) N-Acetylornithine => L-Ornithine. N-Acetylornithine + L-Glutamate <=> L-Ornithine + N-Acetyl-L-glutamate (R02282, EC 2.3.1.35). Catalysed by glutamate N-acetyltransferase / amino-acid N-acetyltransferase: argJ.

Leucine biosynthesis, 2-oxoisovalerate => 2-oxoisocaproate (module M00432, complete in this genome)
(1) 3-Methyl-2-oxobutanoic acid + Acetyl-CoA => alpha-Isopropylmalate. alpha-Isopropylmalate + CoA <=> Acetyl-CoA + 3-Methyl-2-oxobutanoic acid + H2O (R01213, EC 2.3.3.13). Catalysed by 2-isopropylmalate synthase: L083_5567, L083_6958, leuA (L083_7920).
(2) alpha-Isopropylmalate => (2R,3S)-3-Isopropylmalate. alpha-Isopropylmalate <=> 2-Isopropylmaleate + H2O (R03968, EC 4.2.1.33). Catalysed by 3-isopropylmalate/(R)-2-methylmalate dehydratase large subunit: leuC (L083_5566), L083_6937; 3-isopropylmalate/(R)-2-methylmalate dehydratase small subunit: leuD (L083_5565), L083_6936. Then: (2R,3S)-3-Isopropylmalate <=> 2-Isopropylmaleate + H2O (R04001, EC 4.2.1.33). Catalysed by 3-isopropylmalate/(R)-2-methylmalate dehydratase large subunit: leuC, L083_6937; 3-isopropylmalate/(R)-2-methylmalate dehydratase small subunit: leuD, L083_6936.
(3) (2R,3S)-3-Isopropylmalate => 4-Methyl-2-oxopentanoate. (2R,3S)-3-Isopropylmalate + NAD+ <=> (2S)-2-Isopropyl-3-oxosuccinate + NADH + H+ (R04426, EC 1.1.1.85). Catalysed by 3-isopropylmalate dehydrogenase: leuB (L083_5563), L083_6962. Then: 4-Methyl-2-oxopentanoate + CO2 <=> (2S)-2-Isopropyl-3-oxosuccinate (R01652). Non-enzymatic.

Isoleucine biosynthesis, pyruvate => 2-oxobutanoate (module M00535, partly present)
(1) Pyruvate => (R)-2-Methylmalate. Reaction R07399. No gene is listed for this step.
(2) (R)-2-Methylmalate => 2-Methylmaleate. (R)-2-Methylmalate <=> 2-Methylmaleate + H2O (R03896, EC 4.2.1.35). Catalysed by 3-isopropylmalate/(R)-2-methylmalate dehydratase large subunit: leuC, L083_6937; 3-isopropylmalate/(R)-2-methylmalate dehydratase small subunit: leuD, L083_6936.
(3) 2-Methylmaleate => D-erythro-3-Methylmalate. 2-Methylmaleate + H2O <=> D-erythro-3-Methylmalate (R03898, EC 4.2.1.35). Catalysed by 3-isopropylmalate/(R)-2-methylmalate dehydratase large subunit: leuC, L083_6937; 3-isopropylmalate/(R)-2-methylmalate dehydratase small subunit: leuD, L083_6936.
(4) D-erythro-3-Methylmalate => 2-Oxobutanoate. 2-Oxobutanoate + CO2 + NADH + H+ <=> D-erythro-3-Methylmalate + NAD+ (R00994, EC 1.1.1.85). Catalysed by 3-isopropylmalate dehydrogenase: leuB, L083_6962.

Further reactions
L-Aspartate => 4-Phospho-L-aspartate. ATP + L-Aspartate <=> ADP + 4-Phospho-L-aspartate (R00480, EC 2.7.2.4). Catalysed by aspartate kinase: L083_4622, ask (L083_7922).
4-Phospho-L-aspartate => L-Aspartate 4-semialdehyde. L-Aspartate 4-semialdehyde + Orthophosphate + NADP+ <=> 4-Phospho-L-aspartate + NADPH + H+ (R02291, EC 1.2.1.11). Catalysed by aspartate-semialdehyde dehydrogenase: L083_1832, asd1 (L083_4623), asd2 (L083_7923).
2-Oxoglutarate <=> L-Glutamate. L-Alanine + 2-Oxoglutarate <=> Pyruvate + L-Glutamate (R00258, EC 2.6.1.2). Catalysed by alanine-synthesizing transaminase: aat3 (L083_2385).
Links 2-Oxoglutarate + L-Phenylalanine and L-Glutamate + Phenylpyruvate. L-Phenylalanine + 2-Oxoglutarate <=> Phenylpyruvate + L-Glutamate (R00694, EC 2.6.1.1). Catalysed by aspartate aminotransferase: L083_2740.
Links 2-Oxoglutarate + L-Tyrosine and L-Glutamate + 3-(4-Hydroxyphenyl)pyruvate. L-Tyrosine + 2-Oxoglutarate <=> 3-(4-Hydroxyphenyl)pyruvate + L-Glutamate (R00734, EC 2.6.1.1). Catalysed by aspartate aminotransferase: L083_2740.
2-Oxoglutarate => Succinyl-CoA. 2 Reduced ferredoxin + Succinyl-CoA + CO2 + 2 H+ <=> 2 Oxidized ferredoxin + 2-Oxoglutarate + CoA (R01197, EC 1.2.7.11, 1.2.7.3). Catalysed by 2-oxoglutarate/2-oxoacid ferredoxin oxidoreductase subunit alpha: porA (L083_7634); 2-oxoglutarate/2-oxoacid ferredoxin oxidoreductase subunit beta: L083_7635.
2-Oxoglutarate => Succinyl-CoA. 2-Oxoglutarate + CoA + NAD+ <=> Succinyl-CoA + CO2 + NADH + H+ (R08549, EC 1.2.1.105). Catalysed by dihydrolipoyl dehydrogenase: L083_1864; multifunctional 2-oxoglutarate metabolism enzyme: sucA (L083_7194).
2-Oxoadipate => Glutaryl-CoA. 2-Oxoadipate + CoA + NAD+ <=> Glutaryl-CoA + CO2 + NADH + H+ (R01933, EC 1.2.1.-). Catalysed by dihydrolipoyl dehydrogenase: L083_1864.
2-Oxoadipate <=> L-2-Aminoadipate. L-2-Aminoadipate + 2-Oxoglutarate <=> 2-Oxoadipate + L-Glutamate (R01939, EC 2.6.1.39). Catalysed by 2-aminoadipate transaminase: L083_8089, L083_8200.
Pyruvate => Acetyl-CoA. Pyruvate + CoA + NAD+ <=> Acetyl-CoA + CO2 + NADH + H+ (R00209, EC 1.2.1.104). Catalysed by pyruvate dehydrogenase E1 component: aceE (L083_1774); dihydrolipoyl dehydrogenase: L083_1864; pyruvate dehydrogenase E2 component (dihydrolipoyllysine-residue acetyltransferase): L083_1863.
Pyruvate => Acetyl-CoA. 2 Reduced ferredoxin + Acetyl-CoA + CO2 + 2 H+ <=> 2 Oxidized ferredoxin + Pyruvate + CoA (R01196, EC 1.2.7.11). Catalysed by 2-oxoglutarate/2-oxoacid ferredoxin oxidoreductase subunit alpha: porA; 2-oxoglutarate/2-oxoacid ferredoxin oxidoreductase subunit beta: L083_7635.
3-Methyl-2-oxobutanoic acid => 2-Methylpropanoyl-CoA. 3-Methyl-2-oxobutanoic acid + CoA + NAD+ <=> 2-Methylpropanoyl-CoA + CO2 + NADH + H+ (R01210, EC 1.2.1.25). Catalysed by 2-oxoisovalerate dehydrogenase E1 component subunit alpha: bkdA (L083_0094), L083_4824; 2-oxoisovalerate dehydrogenase E1 component subunit beta: bkdB (L083_0093); dihydrolipoyl dehydrogenase: L083_1864; 2-oxoisovalerate dehydrogenase E2 component (dihydrolipoyl transacylase): L083_0092; 2-oxoisovalerate dehydrogenase E1 component: L083_1776.
2-Oxobutanoate <=> (S)-2-Aminobutanoate. (S)-2-Aminobutanoate + 2-Oxoglutarate <=> 2-Oxobutanoate + L-Glutamate (R10991, EC 2.6.1.42). Catalysed by branched-chain amino acid aminotransferase: L083_1498, ilvE.
(S)-3-Methyl-2-oxopentanoic acid => (S)-2-Methylbutanoyl-CoA. (S)-3-Methyl-2-oxopentanoic acid + CoA + NAD+ <=> (S)-2-Methylbutanoyl-CoA + CO2 + NADH + H+ (R03171, EC 1.2.1.25). Catalysed by 2-oxoisovalerate dehydrogenase E1 component subunit alpha: bkdA, L083_4824; 2-oxoisovalerate dehydrogenase E1 component subunit beta: bkdB; dihydrolipoyl dehydrogenase: L083_1864; 2-oxoisovalerate dehydrogenase E2 component (dihydrolipoyl transacylase): L083_0092; 2-oxoisovalerate dehydrogenase E1 component: L083_1776.
Oxaloacetate <=> L-Aspartate. L-Aspartate + 2-Oxoglutarate <=> Oxaloacetate + L-Glutamate (R00355, EC 2.6.1.1). Catalysed by aspartate aminotransferase: L083_2740.
alpha-Isopropylmalate => (2R,3S)-3-Isopropylmalate. (2R,3S)-3-Isopropylmalate <=> alpha-Isopropylmalate (R10170, EC 4.2.1.33). Catalysed by 3-isopropylmalate/(R)-2-methylmalate dehydratase large subunit: leuC, L083_6937; 3-isopropylmalate/(R)-2-methylmalate dehydratase small subunit: leuD, L083_6936.
(2R,3S)-3-Isopropylmalate => 4-Methyl-2-oxopentanoate. (2R,3S)-3-Isopropylmalate + NAD+ <=> 4-Methyl-2-oxopentanoate + CO2 + NADH + H+ (R10052, EC 1.1.1.85). Catalysed by 3-isopropylmalate dehydrogenase: leuB, L083_6962.
4-Methyl-2-oxopentanoate <=> L-Leucine. L-Leucine + 2-Oxoglutarate <=> 4-Methyl-2-oxopentanoate + L-Glutamate (R01090, EC 2.6.1.42). Catalysed by branched-chain amino acid aminotransferase: L083_1498, ilvE.
4-Methyl-2-oxopentanoate => 3-Methylbutanoyl-CoA. 4-Methyl-2-oxopentanoate + CoA + NAD+ <=> 3-Methylbutanoyl-CoA + CO2 + NADH + H+ (R01651, EC 1.2.1.25). Catalysed by 2-oxoisovalerate dehydrogenase E1 component subunit alpha: bkdA, L083_4824; 2-oxoisovalerate dehydrogenase E1 component subunit beta: bkdB; dihydrolipoyl dehydrogenase: L083_1864; 2-oxoisovalerate dehydrogenase E2 component (dihydrolipoyl transacylase): L083_0092; 2-oxoisovalerate dehydrogenase E1 component: L083_1776.
L-Alanine <=> Pyruvate. L-Alanine + Glyoxylate <=> Pyruvate + Glycine (R00369, EC 2.6.1.-). Catalysed by 2-aminoadipate transaminase: L083_8089, L083_8200.
2-(2'-Methylthio)ethylmalic acid <=> 3-(2'-Methylthio)ethylmalic acid (R08620, EC 4.2.1.170). Catalysed by 3-isopropylmalate/(R)-2-methylmalate dehydratase large subunit: leuC, L083_6937.
Links 2-Oxo-5-methylthiopentanoic acid and Homomethionine. 2-Oxo-5-methylthiopentanoic acid + L-Amino acid <=> Homomethionine + 2-Oxo acid (R08622, EC 2.6.1.-). Catalysed by branched-chain amino acid aminotransferase: L083_1498, ilvE.
2-(3'-Methylthio)propylmalic acid <=> 3-(3'-Methylthio)propylmalic acid (R08624, EC 4.2.1.170). Catalysed by 3-isopropylmalate/(R)-2-methylmalate dehydratase large subunit: leuC, L083_6937.
Links 2-Oxo-6-methylthiohexanoic acid and Dihomomethionine. 2-Oxo-6-methylthiohexanoic acid + L-Amino acid <=> Dihomomethionine + 2-Oxo acid (R08626, EC 2.6.1.-). Catalysed by branched-chain amino acid aminotransferase: L083_1498, ilvE.
2-(4'-Methylthio)butylmalic acid <=> 3-(4'-Methylthio)butylmalic acid (R08628, EC 4.2.1.170). Catalysed by 3-isopropylmalate/(R)-2-methylmalate dehydratase large subunit: leuC, L083_6937.
2-(5'-Methylthio)pentylmalic acid <=> 3-(5'-Methylthio)pentylmalic acid (R08634, EC 4.2.1.170). Catalysed by 3-isopropylmalate/(R)-2-methylmalate dehydratase large subunit: leuC, L083_6937.
2-(6'-Methylthio)hexylmalic acid <=> 3-(6'-Methylthio)hexylmalic acid (R08641, EC 4.2.1.170). Catalysed by 3-isopropylmalate/(R)-2-methylmalate dehydratase large subunit: leuC, L083_6937.
2-(7'-Methylthio)heptylmalic acid <=> 3-(7'-Methylthio)heptylmalic acid (R08645, EC 4.2.1.170). Catalysed by 3-isopropylmalate/(R)-2-methylmalate dehydratase large subunit: leuC, L083_6937.

Modules complete in this genome
Valine/isoleucine biosynthesis, pyruvate => valine / 2-oxobutanoate => isoleucine (M00019)
Ornithine biosynthesis, glutamate => ornithine (M00028)
Citrate cycle, first carbon oxidation, oxaloacetate => 2-oxoglutarate (M00010)
Citrate cycle, second carbon oxidation, 2-oxoglutarate => oxaloacetate (M00011)
Leucine biosynthesis, 2-oxoisovalerate => 2-oxoisocaproate (M00432)
Pyruvate oxidation, pyruvate => acetyl-CoA (M00307)
